Aminobenzoate degradation in Neisseria sicca
Subsystem of 490.6 (emmamglass/PATHGENN), a genome-scale metabolic model of Neisseria sicca. It holds 4 reactions and 6 genes.
The model file names no subsystems; reactions are grouped by the subsystem or pathway that their identifiers have in BiGG, VMH, KEGG or MetaCyc, so a group may be only a fragment of its pathway.
The model names genes by KEGG entries, such as vei:Veis_0353. These are probably homologs, not this organism's own genes.

1. Acylamide aminohydrolase (rxn03869_c), EC 3.5.1.4
   Benzamide + H2O => Benzoate + NH3  (cytosol)
   Genes: vei:Veis_0353 or lagg:B0E33_10030 or nsi:A6J88_02270

2. Nitrile aminohydrolase (rxn03870_c), EC 3.5.5.1
   Cyanobenzene + 2 H2O <=> NH3 + Benzoate  (cytosol)
   Genes: pse:NH8B_1273

3. vanillin:NAD oxidoreductase (rxn03969_c), EC 1.2.1.67
   Vanillin + H2O + NAD <=> Vanillate + NADH + 2 H+  (cytosol)
   Genes: phr:C6569_00880

4. 4-Hydroxybenzoate Carboxy-Lyase (Phenol-Forming) (rxn00921_c), EC 4.1.1.61
   4-Hydroxybenzoate + H+ => Phenol + CO2  (cytosol)
   Genes: nsi:A6J88_00295